AGORA2 Helicobacter pylori HP250AFiV: Phenylalanine metabolism
Organism: Helicobacter pylori HP250AFiV
10 reactions and 12 genes.
Reactions are grouped by the subsystem they have in other AGORA2 strains.

- D-Erythrose 4-phosphate + Water + Phosphoenolpyruvate -> 2-Dehydro-3-deoxy-D-arabino-heptonate 7-phosphate + hydrogenphosphate in the cytoplasm. 3-deoxy-D-arabino-heptulosonate 7-phosphate synthetase (EC 4.1.2.15), encoded by HMPREF1440_RS03915 and unknown genes.
- 2-Dehydro-3-deoxy-D-arabino-heptonate 7-phosphate -> 3-Dehydroquinate + hydrogenphosphate in the cytoplasm. 3-dehydroquinate synthase (EC 4.2.3.4), encoded by HMPREF1440_RS08910 or WP_001949917.1.
- 3-Dehydroquinate -> 3-Dehydroshikimate + Water in the cytoplasm. 3-dehydroquinate dehydratase, irreversible (EC 4.2.1.10), encoded by HMPREF1440_RS09515 or WP_000699286.1.
- 3-Dehydroshikimate + proton + Nicotinamide adenine dinucleotide phosphate - reduced <-> Nicotinamide adenine dinucleotide phosphate + Shikimate in the cytoplasm. shikimate dehydrogenase (EC 1.1.1.25), encoded by HMPREF1440_RS02860 or WP_001950065.1.
- ATP + Shikimate -> ADP + proton + Shikimate 5-phosphate in the cytoplasm. shikimate kinase (EC 2.7.1.71), encoded by 1159068.3.95_1.peg.
- Phosphoenolpyruvate + Shikimate 5-phosphate <-> 5-O-(1-Carboxyvinyl)-3-phosphoshikimate + hydrogenphosphate in the cytoplasm. 3-phosphoshikimate 1-carboxyvinyltransferase (EC 2.5.1.19), encoded by 1159068.3.441_6.peg.
- 5-O-(1-Carboxyvinyl)-3-phosphoshikimate -> chorismate + hydrogenphosphate in the cytoplasm. chorismate synthase (EC 4.2.3.5), encoded by 1159068.3.1336_9.peg.
- chorismate -> Prephenate in the cytoplasm. chorismate mutase (EC 5.4.99.5), encoded by 1159068.3.528_10.peg.
- L-Arogenate + Oxaloacetate <-> L-aspartate + Prephenate in the cytoplasm. L-arogenate:2-oxoglutarate aminotransferase (EC 2.6.1.57), encoded by 1159068.3.1343_21.peg.
- 2-Oxoglutarate + L-phenylalanine <-> L-glutamate + keto-phenylpyruvate in the cytoplasm. Phenylalanine Transaminase (EC 2.6.1.1, 2.6.1.42, 2.6.1.5, 2.6.1.57, 2.6.1.58, 2.6.1.9), encoded by 1159068.3.1343_21.peg.

Genes: 1159068.3.528_10.peg, 1159068.3.1336_9.peg, HMPREF1440_RS03915, HMPREF1440_RS08910, WP_001949917.1, HMPREF1440_RS09515, WP_000699286.1, 1159068.3.1343_21.peg, 1159068.3.441_6.peg, HMPREF1440_RS02860, WP_001950065.1, 1159068.3.95_1.peg